A KEGG organism pathway
Organism: Streptomyces sp. JL2001 (Prokaryotes > Bacteria > Actinomycetota > Streptomyces)
The steps and any description are KEGG's general ones. This genome's genes are matched to them by orthology.
Only part of this genome's gene assignments is listed here.

## Reactions
- 2-Oxo-2,3-dihydrofuran-5-acetate => 3-Oxoadipate. 2-Oxo-2,3-dihydrofuran-5-acetate + H2O <=> 3-Oxoadipate (R02991, EC 3.1.1.24). Catalysed by 3-oxoadipate enol-lactonase / 4-carboxymuconolactone decarboxylase: ACE1OA_07260.
- 2-Carboxy-2,5-dihydro-5-oxofuran-2-acetate => 2-Oxo-2,3-dihydrofuran-5-acetate. 2-Carboxy-2,5-dihydro-5-oxofuran-2-acetate <=> 2-Oxo-2,3-dihydrofuran-5-acetate + CO2 (R03470, EC 4.1.1.44). Catalysed by 3-oxoadipate enol-lactonase / 4-carboxymuconolactone decarboxylase: ACE1OA_07260.
- 1-Hydroxymethylnaphthalene => 1-Naphthaldehyde. 1-Hydroxymethylnaphthalene + NAD+ <=> 1-Naphthaldehyde + NADH + H+ (R06917, EC 1.1.1.1). Catalysed by S-(hydroxymethyl)glutathione dehydrogenase / alcohol dehydrogenase: ACE1OA_27710.
- (2-Naphthyl)methanol => 2-Naphthaldehyde. (2-Naphthyl)methanol + NAD+ <=> 2-Naphthaldehyde + NADH + H+ (R06927, EC 1.1.1.1). Catalysed by S-(hydroxymethyl)glutathione dehydrogenase / alcohol dehydrogenase: ACE1OA_27710.

This pathway is Degradation of aromatic compounds - Streptomyces sp. JL2001.
KEGG pathway stjl01220
Class: Pathway map
